Vitamin B12 metabolism in Streptococcus sanguinis SK405
Subsystem of AGORA2 Streptococcus sanguinis SK405, a genome-scale metabolic model of Streptococcus sanguinis SK405, version 2.01. It holds 30 reactions and 25 genes.

- ATP + Cobinamide + H+ <=> Adenosyl cobinamide + triphosphate(5-) in the cytosol. Cobinamide adenyltransferase (EC 2.5.1.17), no gene assigned.
- Adenosyl cobinamide + ATP => Adenosyl cobinamide phosphate + ADP + H+ in the cytosol. Adenosyl cobinamide kinase (EC 2.7.1.156), encoded by HMPREF9390_RS04115.
- Adenosyl cobinamide phosphate + GTP + H+ => Adenosine-GDP-cobinamide + Diphosphate in the cytosol. Adenosyl cobinamide phosphate guanyltransferase (EC 2.7.1.156), encoded by 888817.3.1244_35.peg.
- Adenosine-GDP-cobinamide + N1-(alpha-D-ribosyl)-5,6-dimethylbenzimidazole => Adenosylcobalamin + GMP + H+ in the cytosol. Adenosylcobalamin 5-phosphate synthase (EC 3.1.3.73), encoded by 888817.3.1243_37.peg.
- Adenosyl cobinamide + GTP => Adenosyl cobinamide phosphate + GDP + H+ in the cytosol. Adenosyl cobinamide kinase (GTP) (EC 2.7.1.156), encoded by HMPREF9390_RS04115.
- S-Adenosyl-L-methionine + cobalt-precorrin 3 => S-Adenosyl-L-homocysteine + cobalt-precorrin 4 in the cytosol. precorrin-3B C17-methyltransferase (EC 2.1.1.131), encoded by 888817.3.1261_9.peg or 888817.3.1262_9.peg.
- S-Adenosyl-L-methionine + Precorrin 1 <=> S-Adenosyl-L-homocysteine + dihydrosirohydrochlorin in the cytosol. S adenosyl L methionine precorrin 1 C methyltransferase, encoded by HMPREF9390_RS04040.
- S-Adenosyl-L-methionine + Uroporphyrinogen III <=> S-Adenosyl-L-homocysteine + H+ + Precorrin 1 in the cytosol. S adenosyl L methionine uroporphyrinogen III C methyltransferase, encoded by HMPREF9390_RS04040.
- S-Adenosyl-L-methionine + dihydrosirohydrochlorin => S-Adenosyl-L-homocysteine + H+ + Precorrin 3 A in the cytosol. precorrin-2 C20-methyltransferase (EC 2.1.1.130), encoded by 888817.3.1257.peg.
- dihydrosirohydrochlorin + NAD+ => H+ + NADH + sirohydrochlorin in the cytosol. sirohydrochlorin dehydrogenase (NAD) (EC 1.3.1.76, 2.1.1.107), encoded by 888817.3.1250_1.peg or 888817.3.1259_2.peg.
- Co2+ + sirohydrochlorin => cobalt-precorrin 2 + H+ in the cytosol. sirohydrochlorin cobaltochelatase, irreversible (EC 4.99.1.3), encoded by 888817.3.1258_3.peg.
- Fe2+ + sirohydrochlorin => 3 H+ + Siroheme in the cytosol. sirohydrochlorin ferrochelatase (EC 2.1.1.107, 1.3.1.76, 4.99.1.4), encoded by HMPREF9390_RS04045.
- S-Adenosyl-L-methionine + Cobalt-precorrin-5b => S-Adenosyl-L-homocysteine + cobalt-precorrin 6 in the cytosol. Precorrin-5 C1-methyltransferase, step 2, encoded by 888817.3.1266_13.peg.
- cobalt-precorrin 6 + H+ + NADPH => cobalt-dihydro-precorrin 6 + NADP+ in the cytosol. precorrin-6A reductase (EC 1.3.1.54), encoded by 888817.3.1260_15.peg.
- 2 S-Adenosyl-L-methionine + cobalt-dihydro-precorrin 6 => 2 S-Adenosyl-L-homocysteine + CO2 + cobalt-precorrin 8 + H+ in the cytosol. precorrin-6Y C5,15-methyltransferase (decarboxylating) (EC 2.1.1.132), encoded by 888817.3.1265_21.peg.
- cobalt-precorrin 8 <=> Cobyrinate in the cytosol. precorrin-8X methylmutase (EC 5.4.1.2), encoded by 888817.3.1267_24.peg or 888817.3.1268_24.peg.
- 2 ATP + Cobyrinate + 2 L-glutamine + H2O => 2 ADP + Cob(II)yrinate a,c diamide + 2 L-glutamate + H+ + Diphosphate in the cytosol. Cob(II)yrinate a,c-diamide synthase (glutamine-hydrolysing) (EC 6.3.1.-), encoded by 888817.3.1270_27.peg.
- 2 S-Adenosyl-L-methionine + Coproporphyrinogen III => 2 CO2 + 2 5-Deoxyadenosine + 2 L-methionine + Protoporphyrinogen IX in the cytosol. Oxygen Independent coproporphyrinogen-III oxidase (EC 1.3.99.22), no gene assigned.
- 3 Fumarate + Protoporphyrinogen IX => Protoporphyrin + 3 Succinate in the cytosol. protoporphyrinogen oxidase (anaerobic) (EC 1.3.3.4), no gene assigned.
- ATP + Cob(I)yrinate a,c diamide + H+ => Adenosyl cobyrinate diamide + triphosphate(5-) in the cytosol. cob(I)yrinic acid a,c-diamide adenosyltransferase (EC 2.5.1.17), encoded by 888817.3.1218_31.peg or 888817.3.1251_30.peg.
- Adenosyl cobyrinate diamide + 4 ATP + 4 L-glutamine + 4 H2O => adenosyl-cobyric acid + 4 ADP + 4 L-glutamate + 4 H+ + 4 phosphate in the cytosol. adenosylcobyric acid synthase (glutamine-hydrolysing) (EC 6.3.5.10), encoded by 888817.3.1252.peg.
- adenosyl-cobyric acid + D-1-Aminopropan-2-ol O-phosphate + ATP => Adenosyl cobinamide phosphate + ADP + H+ + phosphate in the cytosol. adenosylcobinamide-phosphate synthase (EC 6.3.1.10), encoded by 888817.3.1269_33.peg.
- S-Adenosyl-L-methionine + Precorrin 3B => S-Adenosyl-L-homocysteine + 3 H+ + Precorrin 4 in the cytosol. precorrin-3B C17-methyltransferase (EC 2.1.1.131), encoded by 888817.3.1261_9.peg or 888817.3.1262_9.peg.
- S-Adenosyl-L-methionine + Precorrin 4 => S-Adenosyl-L-homocysteine + H+ + Precorrin 5 in the cytosol. precorrin-4 C11-methyltransferase (EC 2.1.1.133), encoded by 888817.3.1263.peg.
- H+ + NADPH + Precorrin 6A => NADP+ + Precorrin 6B in the cytosol. precorrin-6A reductase (EC 1.3.1.54), encoded by 888817.3.1260_15.peg.
- 2 S-Adenosyl-L-methionine + Precorrin 6B => 2 S-Adenosyl-L-homocysteine + CO2 + 2 H+ + Precorrin 8 in the cytosol. precorrin-6Y C5,15-methyltransferase (decarboxylating) (EC 2.1.1.132), encoded by 888817.3.1264_17.peg.
- H+ + Precorrin 8 => Hydrogenobyrinate in the cytosol. precorrin-8X methylmutase (EC 5.4.1.2), encoded by 888817.3.1267_24.peg or 888817.3.1268_24.peg.
- 2 ATP + 2 L-glutamine + H2O + Hydrogenobyrinate => 2 ADP + 2 L-glutamate + H+ + Hydrogenobyrinate a,c diamide + Diphosphate in the cytosol. Hydrogenobyrinate  <=> Hydrogenobyrinate a,c diamide (EC 6.3.5.9, 6.3.5.11), encoded by 888817.3.1270_27.peg.
- N1-(5-Phospho-alpha-D-ribosyl)-5,6-dimethylbenzimidazole + H2O => phosphate + N1-(alpha-D-ribosyl)-5,6-dimethylbenzimidazole in the cytosol. alpha-ribazole 5-phosphate phosphatase (EC 3.1.3.-), encoded by HMPREF9390_RS04125.
- H+ + L-Threonine O-3-phosphate => D-1-Aminopropan-2-ol O-phosphate + CO2 in the cytosol. threonine-phosphate decarboxylase (EC 4.1.1.81), encoded by 888817.3.1221.peg.

Genes: 888817.3.1244_35.peg, 888817.3.1269_33.peg, 888817.3.1252.peg, HMPREF9390_RS04115, 888817.3.1243_37.peg, 888817.3.1261_9.peg, 888817.3.1262_9.peg, 888817.3.1266_13.peg, 888817.3.1265_21.peg, 888817.3.1260_15.peg, 888817.3.1267_24.peg, 888817.3.1268_24.peg, 888817.3.1218_31.peg, 888817.3.1251_30.peg, 888817.3.1270_27.peg, HMPREF9390_RS04040, 888817.3.1263.peg, 888817.3.1257.peg, 888817.3.1264_17.peg, HMPREF9390_RS04125, 888817.3.1258_3.peg, 888817.3.1250_1.peg, 888817.3.1259_2.peg, HMPREF9390_RS04045, 888817.3.1221.peg